One subsystem of AGORA2 Escherichia coli KTE7, a genome-scale metabolic model of Escherichia coli KTE7, version 2.01: 21 reactions and 36 genes.

- N,N-diacetylchitobiose + Water <-> 2 N-acetyl-D-glucosamine in the cytosol. Hexosaminidase (EC 3.2.1.52), encoded by WP_000529300.1.
- UDP-glucosamine <-> UDP-galactosamine in the cytosol. UDPglucosamine 4-epimerase, encoded by WP_001265445.1 or WAW_RS18455.
- ATP + D-Glucosamine -> ADP + D-Glucosamine 6-phosphate + proton in the cytosol. Hexokinase (D-Glucosamine:ATP) (EC 2.7.1.1, 2.7.1.8), encoded by WP_001207098.1 or WAW_RS10115.
- D-Glucosamine 6-phosphate + Water -> D-Fructose 6-phosphate + Ammonium in the cytosol. Glucosamine-6-Phosphate Deaminase (EC 3.5.99.6), encoded by WP_000766886.1 or WP_001237072.1 or WAW_RS18815.
- D-Fructose 6-phosphate + L-glutamine -> D-Glucosamine 6-phosphate + L-glutamate in the cytosol. Glutamine-Fructose-6-Phosphate Transaminase (EC 2.6.1.16), encoded by 1169317.3.4986.peg.
- N-acetyl-D-glucosamine 6-phosphate(2-) <-> N-Acetyl-D-glucosamine 1-phosphate in the cytosol. Phosphoacetylglucosamine Mutase (EC 5.4.2.3), encoded by WAW_RS22180 or WP_000816471.1 or WP_000090651.1.
- N-Acetyl-D-glucosamine 1-phosphate + proton + UTP -> Diphosphate + UDP-N-acetyl-alpha-D-glucosamine(2-) in the cytosol. UDP-N-Acetylglucosamine Diphosphorylase (EC 2.7.7.23), encoded by 1169317.3.4987_5_4.peg.
- UDP-N-acetyl-alpha-D-glucosamine(2-) <-> UDP-N-acetyl-D-mannosamine in the cytosol. UDP-N-acetylglucosamine 2-epimerase (EC 5.1.3.14), encoded by WP_000866674.1 or WP_000723250.1 or WAW_RS01290 or WAW_RS05395.
- Water + 2 Nicotinamide adenine dinucleotide + UDP-N-acetyl-D-mannosamine -> 3 proton + 2 Nicotinamide adenine dinucleotide - reduced + UDP-N-acetyl-D-mannosaminouronate in the cytosol. UDP-N-acetyl-D-mannosamine oxidoreductase (EC 1.1.1.336), encoded by WP_000006614.1 or WAW_RS01285.
- Water + UDP-N-acetyl-alpha-D-glucosamine(2-) <-> N-acetyl-D-mannosamine + proton + UDP in the cytosol. UDP-N-acetyl-D-glucosamine 2-epimerase (Hydrolysis) (EC 3.2.1.183, 5.1.3.14, 5.1.3.7), encoded by WAW_RS05395 or WAW_RS01290 or WP_000723250.1 or WP_000866674.1.
- N-acetyl-D-mannosamine + Water + Phosphoenolpyruvate -> N-acetylneuraminate + hydrogenphosphate in the cytosol. N-acetylneuraminate synthase (EC 2.5.1.56, 4.1.3.19), encoded by (WAW_RS05385 or WP_000066003.1) or WP_001001005.1.
- N-acetylneuraminate -> N-acetyl-D-mannosamine + Pyruvate in the cytosol. N-Acetylneuraminate lyase (EC 4.1.3.3), encoded by (WAW_RS04060 or WP_000224714.1) or (WAW_RS04060 or WP_000224714.1).
- N-acetyl-D-mannosamine + ATP -> N-acetyl-D-mannosamine 6-phosphate(2-) + ADP + proton in the cytosol. N-Acetyl-D-Mannosamine Kinase (EC 2.7.1.60), encoded by WP_000209056.1 or WAW_RS04075.
- N-acetyl-D-mannosamine 6-phosphate(2-) + Water + Phosphoenolpyruvate -> N-Acetylneuraminate 9-phosphate + hydrogenphosphate in the cytosol. N-Acetylneuraminate 9-Phosphate Pyruvate-Lyase (Pyruvate-Phosphorylating) (EC 2.5.1.57), encoded by WP_001001005.1.
- N-acetyl-D-mannosamine 6-phosphate(2-) <-> N-acetyl-D-glucosamine 6-phosphate(2-) in the cytosol. N-acetylmannosamine 6-phosphate epimerase (EC 5.1.3.9), encoded by WAW_RS04070.
- N-acetyl-D-glucosamine 6-phosphate(2-) + Water -> Acetate + D-Glucosamine 6-phosphate in the cytosol. N-Acetylglucosamine-6-Phosphate Deacetylase (EC 3.5.1.25), encoded by WP_000271154.1 or WAW_RS18820 or WP_001298321.1.
- N-acetyl-D-mannosamine + hydrogenphosphate <-> N-acetyl-D-mannosamine 6-phosphate(2-) + Water in the cytosol. N-Acetyl-D-mannosamine 6-phosphate hydrolase, encoded by WP_001298457.1.
- N-acetylneuraminate + CTP -> CMP-N-acetyl-beta-neuraminate(2-) + Diphosphate in the cytosol. CMP Sialic Acid Synthase (EC 2.7.7.43), encoded by WAW_RS05390.
- UDP-N-acetyl-alpha-D-glucosamine(2-) <-> UDP-N-acetyl-D-galactosamine(2-) in the cytosol. UDP-N-Acetylglucosamine 4-Epimerase (EC 5.1.3.7), encoded by WAW_RS18455 or (WAW_RS18455 or WP_001265445.1).
- (R)-3-Hydroxytetradecanoyl-[acyl-carrier protein] + UDP-N-acetyl-alpha-D-glucosamine(2-) <-> acyl carrier protein + UDP-3-O-(3-hydroxytetradecanoyl)-N-acetylglucosamine in the cytosol. UDP-N-acetylglucosamine acyltransferase (EC 2.3.1.129), encoded by WP_000565966.1 or WAW_RS21190.
- Phosphoenolpyruvate + UDP-N-acetyl-alpha-D-glucosamine(2-) <-> hydrogenphosphate + UDP-N-acetyl-3-O-(1-carboxyvinyl)-D-glucosamine in the cytosol. UDP-N-acetylglucosamine 1-carboxyvinyltransferase (EC 2.5.1.7), encoded by WAW_RS04205 or WP_000357259.1.

Genes: WAW_RS22180, WP_000816471.1, WP_000090651.1, WP_001001005.1, WAW_RS05385, WP_000066003.1, WAW_RS04060, WP_000224714.1, WP_000271154.1, WAW_RS18820, WP_001298321.1, WP_000529300.1, WAW_RS04070, WP_000209056.1, WAW_RS04075, WP_001298457.1, WAW_RS05390, WP_001265445.1, WAW_RS18455, WP_000766886.1, WP_001237072.1, WAW_RS18815, 1169317.3.4986.peg, WP_001207098.1, WAW_RS10115, WP_000006614.1, WAW_RS01285, WP_000866674.1, WP_000723250.1, WAW_RS01290, WAW_RS05395, WP_000565966.1, WAW_RS21190, WAW_RS04205, WP_000357259.1, 1169317.3.4987_5_4.peg

Subsystem: Aminosugar metabolism